Gut microbiome atlas model msp_0271: Glycerophospholipid metabolism
Organism: [Eubacterium] sp. CAG:180 (metagenomic species pangenome msp_0271)
12 reactions.
The model file names no subsystems; reactions are grouped by the subsystem or pathway that their identifiers have in BiGG, VMH, KEGG or MetaCyc, so a group may be only a fragment of its pathway.

reaction | equation | compartment | EC | gene rule | PMID
sn-Glycero-3-phosphocholine glycerophosphohydrolase | H2O + Glycerophosphocholine → Glycerol-3-phosphate + Choline | cytosol | 3.1.4.2, 3.1.4.46 | - | -
sn-Glycerol-3-phosphate:(acceptor) 2-oxidoreductase | FAD + Glycerol-3-phosphate ⇌ Glycerone-phosphate + FADH2 | cytosol | 1.1.99.5 | - | -
sn-Glycerol-3-phosphate:NADP+ 2-oxidoreductase | NADPH + H+ + Glycerone-phosphate → NADP + Glycerol-3-phosphate | cytosol | 1.1.1.261, 1.1.1.94 | - | -
CDPdiacylglycerol:sn-glycerol-3-phosphate 3-phosphatidyltransferase | Glycerol-3-phosphate + CDP-diacylglycerol → CMP + Phosphatidylglycerophosphate | cytosol | 2.7.8.5 | - | -
sn-Glycero-3-phosphoethanolamine glycerophosphohydrolase | H2O + Glycerophosphoethanolamine → Glycerol-3-phosphate + Aminoethanol | cytosol | 3.1.4.2, 3.1.4.46 | - | -
Ethanolamine ammonia-lyase | Aminoethanol → NH3 + Acetaldehyde | cytosol | 4.3.1.7 | - | -
Phosphatidylcholine cholinephosphohydrolase | H2O + Lecithin → Phosphocholine + 1,2-Diacyl-sn-glycerol | cytosol | 3.1.4.3 | - | -
CTP:choline-phosphate cytidylyltransferase | CTP + Phosphocholine ⇌ PPi + CDPcholine | cytosol | 2.7.7.15 | - | -
CTP:phosphatidate cytidyltransferase | CTP + 1,2-diacyl-sn-glycerol 3-phosphate ⇌ PPi + CDP-diacylglycerol | cytosol | 2.7.7.41 | - | -
rxn06081 | CDP-diacylglycerol + Phosphatidylglycerol → CMP + Cardiolipin | cytosol | 2.7.8.- | - | -
Phosphatidylglycerol cholinephosphohydrolase | H2O + Phosphatidylglycerol → Glycerol-3-phosphate + 1,2-Diacyl-sn-glycerol | cytosol | 3.1.4.3 | - | -
Phosphatidylethanolamine cholinephosphohydrolase | H2O + H+ + Phosphatidylethanolamine → Phosphoethanolamine + 1,2-Diacyl-sn-glycerol | cytosol | 3.1.4.3 | - | -